Sulfur metabolism - Listeria monocytogenes J1816 (serotype 4b)
KEGG pathway lmoj00920
Organism: Listeria monocytogenes J1816 (serotype 4b) (Prokaryotes > Bacteria > Bacilli > Listeria)
Genes are placed on KEGG's reference pathway by orthology. The organism may not use every step.
Class: Metabolism > Energy metabolism

[Cysteine biosynthesis, serine => cysteine (module M00021, complete in this genome)]
Step 1: L-Serine => O-Acetyl-L-serine. L-Serine + Acetyl-CoA <=> O-Acetyl-L-serine + CoA (R00586, EC 2.3.1.30). Catalysed by serine O-acetyltransferase: LM220_17675.
Step 2: O-Acetyl-L-serine + Hydrogen sulfide => L-Cysteine. O-Acetyl-L-serine + Hydrogen sulfide <=> L-Cysteine + Acetate (R00897, EC 2.5.1.47). Catalysed by cysteine synthase: LM220_06732.

[Further reactions]
  3'-Phosphoadenylyl sulfate => Adenylyl sulfate. 3'-Phosphoadenylyl sulfate + H2O <=> Adenylyl sulfate + Orthophosphate (R00508, EC 3.1.3.7). Catalysed by bifunctional oligoribonuclease and PAP phosphatase NrnA: LM220_12187.
  O-Succinyl-L-homoserine + Hydrogen sulfide => Succinate + L-Homocysteine. O-Succinyl-L-homoserine + Hydrogen sulfide <=> L-Homocysteine + Succinate (R01288, EC 2.5.1.48). Catalysed by cystathionine gamma-synthase: LM220_15925.
  L-Homoserine => O-Succinyl-L-homoserine. Succinyl-CoA + L-Homoserine <=> CoA + O-Succinyl-L-homoserine (R01777, EC 2.3.1.46). Catalysed by homoserine O-acetyltransferase/O-succinyltransferase: LM220_00060.
  Alkanesulfonate => Sulfite. Alkanesulfonate + Reduced FMN + Oxygen <=> Aldehyde + FMN + Sulfite + H2O (R07210, EC 1.14.14.5). Catalysed by FMN reductase: LM220_03832.
  Methanesulfonic acid => Sulfite. Methanesulfonic acid + Reduced FMN + Oxygen <=> FMN + Sulfite + H2O + Formaldehyde (R10206, EC 1.14.14.34, 1.14.14.5). Catalysed by FMN reductase: LM220_03832.

[Modules complete in this genome]
  Cysteine biosynthesis, serine => cysteine (M00021)
